AGORA2 Salmonella enterica subsp enterica serovar Montevideo str 414877: Alanine and aspartate metabolism
Organism: Salmonella enterica subsp enterica serovar Montevideo str 414877
12 reactions and 20 genes.

1. Alanine Racemase, EC 5.1.1.1
   L-alanine <=> D-alanine  (cytosol)
   Genes: 858313.3.852.peg or 858313.3.2181.peg

2. D-alanine--D-alanine ligase (EC 6.3.2.4)
   2 D-alanine + ATP => ADP + D-Alanyl-D-alanine + proton + hydrogenphosphate  (cytosol)

3. D-Amino acid dehydrogenase, EC 1.4.99.1
   D-alanine + Flavin adenine dinucleotide oxidized + Water => Flavin adenine dinucleotide reduced + Ammonium + Pyruvate  (cytosol)
   Genes: WP_001266935.1 or SEEM877_RS27295

4. N-Acetyl-L-Aspartate Amidohydrolase, EC 3.5.1.15
   N-acetyl-L-aspartate(2-) + Water => Acetate + L-aspartate  (cytosol)
   Genes: SEEM877_RS29960

5. Argininosuccinate Synthase, EC 6.3.4.5
   L-aspartate + ATP + L-citrulline => AMP + N(omega)-(L-Arginino)succinate + proton + Diphosphate  (cytosol)
   Genes: 858313.3.207_23.peg

6. Argininosuccinate Lyase, EC 4.3.2.1
   N(omega)-(L-Arginino)succinate <=> L-arginine + Fumarate  (cytosol)
   Genes: 858313.3.1482_25.peg or 858313.3.2844_26.peg

7. Asparagine Synthase (Glutamine-Hydrolysing), EC 6.3.5.4
   L-aspartate + ATP + L-glutamine + Water => AMP + L-asparagine + L-glutamate + proton + Diphosphate  (cytosol)
   Genes: 858313.3.4137_11.peg

8. L Aspartate ammonia ligase ADP forming
   L-aspartate + ATP + Ammonium <=> ADP + L-asparagine + proton + hydrogenphosphate  (cytosol)
   Genes: WP_000442833.1 or SEEM877_RS32215

9. L-Asparagine Amidohydrolase / Cyanoamino Acid Metabolism / Nitrogen Metabolism Ec:3.5.1.1 Ec:3.5.1.38
   L-asparagine + Water => L-aspartate + Ammonium  (cytosol)
   Genes: 858313.3.1401_16.peg or 858313.3.1924_15.peg or 858313.3.481_15.peg

10. asparagine synthetase, EC 6.3.1.1
   L-aspartate + ATP + Ammonium => AMP + L-asparagine + proton + Diphosphate  (cytosol)
   Genes: 858313.3.2997.peg

11. L-aspartase, EC 4.3.1.1
   L-aspartate => Fumarate + Ammonium  (cytosol)
   Genes: SEEM877_RS34010 or WP_000069440.1

12. Aspartate Transaminase, EC 2.6.1.1
   2-Oxoglutarate + L-aspartate <=> L-glutamate + Oxaloacetate  (cytosol)
   Genes: 858313.3.3172.peg or 858313.3.3219.peg or 858313.3.3442.peg